Gut microbiome atlas model msp_1264c: Drug metabolism - other enzymes
Organism: Dielma fastidiosa (metagenomic species pangenome msp_1264c)
7 reactions.
The model file names no subsystems; reactions are grouped by the subsystem or pathway that their identifiers have in BiGG, VMH, KEGG or MetaCyc, so a group may be only a fragment of its pathway.

- H2O + 5-Fluorodihydrouracil → H+ + 2-Fluoro-3-ureidopropionic acid in the cytosol. 5,6-dihydro-5-fluorouracil amidohydrolase (EC 3.5.2.2), no gene assigned.
- Ribose 1-phosphate + 5-FU ⇌ Phosphate + H+ + 5-Fluorouridine in the cytosol. 5-fluorouridine:phosphate alpha-D-ribosyltransferase (EC 2.4.2.3), no gene assigned.
- ATP + Floxuridine → ADP + 5-Fluorodeoxyuridine monophosphate in the cytosol. ATP:5-fluorodeoxyuridine 5'-phosphotransferase (EC 2.7.1.21), no gene assigned.
- PRPP + Mercaptopurine ⇌ PPi + 6-Thioinosine 5'-monophosphate in the cytosol. 6-thioinosine 5'-monophosphate:diphosphate (EC 2.4.2.8), no gene assigned.
- H2O + NAD + 6-Thioinosine 5'-monophosphate ⇌ NADH + H+ + 6-Thioxanthine 5'-monophosphate in the cytosol. 6-thioinosine 5'-monophosphate:NAD+ oxidoreductase (EC 1.1.1.205), no gene assigned.
- PRPP + 6-Methylmercaptopurine → PPi + 6-Methylthioinosine-5'-monophosphate in the cytosol. 6-methylthiopurine 5'-monophosphate ribonucleotide:diphosphate (EC 2.4.2.8), no gene assigned.
- PRPP + Thioguanine ⇌ PPi + 6-Thioguanosine monophosphate in the cytosol. 6-thioguanosine monophosphate:diphosphate (EC 2.4.2.8), no gene assigned.